modelKMX_PHO (edkerk/pcSecYeastSpecies): Reactions with no subsystem (part 28 of 106)
Organism: an organism or community that the file does not name
17128 reactions and 738 genes.

5907. r_KLMA_40467_subunit_degradation
   92 ATP + 92 H2O + KLMA 40467 subunit → 92 H+ + 92 ADP + 92 phosphate + 6 L-glycine + 4 L-serine + 3 L-glutamate + 2 L-glutamine + L-aspartate + 10 L-alanine + 2 L-asparagine + 4 L-arginine + 7 L-threonine + 3 L-tryptophan + 3 L-methionine + 3 L-leucine + 9 L-isoleucine + 5 L-lysine + L-proline + 2 L-histidine + 2 L-phenylalanine + 5 L-tyrosine  (cytoplasm)

5908. KLMA_40467_cycle_accumulation
   KLMA_40467_misf → KLMA_40467_misf2  (endoplasmic reticulum)

5909. KLMA_40467 Mature
   KLMA_40467[Golgi] → KLMA 40467 mature[Golgi]  (Golgi)

5910. KLMA_40468_ERAD2B
   KLMA_40468_misf → KLMA_40468_misf_G1  (endoplasmic reticulum)

5911. KLMA_40468_ER no real function3
   KLMA_40468_misf_G1 → KLMA_40468_misf_G2  (endoplasmic reticulum)

5912. KLMA_40468_ER no real function4
   KLMA_40468_misf_G2 → KLMA_40468_misf_G3  (endoplasmic reticulum)

5913. KLMA 40468 GPImisfoldII
   KLMA_40468_misf_G3 → KLMA_40468_misf_G4  (endoplasmic reticulum)

5914. KLMA_40468_Survaliancecplx formation of misfoled protein_Yos9p_Hrd3p_Hrd1p_Usa1p_Der1p
   KLMA_40468_misf_G4 → KLMA_40468_misf_G5  (endoplasmic reticulum)

5915. KLMA 40468 ERAD sec Dsk2p Rad23p Uba1p complex
   KLMA 40468 misf G6 → KLMA 40468 misfolding  (cytoplasm)

5916. KLMA_40468_degradation_misfolding_c
   KLMA 40468 misfolding → KLMA 40468 subunit  (cytoplasm)

5917. r_KLMA_40468_subunit_degradation
   66 ATP + 66 H2O + KLMA 40468 subunit → 66 H+ + 66 ADP + 66 phosphate + 4 L-glycine + 3 L-serine + L-glutamate + 2 L-glutamine + 4 L-alanine + 2 L-asparagine + L-arginine + L-cysteine + L-methionine + 2 L-leucine + 5 L-valine + 4 L-isoleucine + 4 L-lysine + 3 L-proline + 3 L-histidine + 9 L-phenylalanine + 3 L-tyrosine  (cytoplasm)

5918. KLMA_40468_cycle_accumulation
   KLMA_40468_misf → KLMA_40468_misf2  (endoplasmic reticulum)

5919. KLMA_40468 Mature
   KLMA_40468[Golgi] → KLMA 40468 mature[Golgi]  (Golgi)

5920. KLMA_40470 folding into m
   KLMA 40470 peptide → KLMA 40470 folding  (mitochondrion)

5921. KLMA_40470 Misfolding
   KLMA 40470 folding → KLMA 40470 misfolding  (mitochondrion)

5922. KLMA_40470 Misfolding
   KLMA 40470 misfolding → KLMA 40470 subunit  (mitochondrion)

5923. KLMA 40471 GPI G6 M9 ERAD2B
   KLMA_40471_GPI_G6_M9_misf → KLMA_40471_GPI_G6_M9_misf_G1  (endoplasmic reticulum)

5924. KLMA 40471 GPI G6 M9 sec Cue1p Ubc6p Ubc7p Hrd1p Hrd3p Der1p complex
   KLMA_40471_GPI_G6_M9_misf_G4 → KLMA_40471_GPI_G6_M9_misf_G5  (endoplasmic reticulum)

5925. KLMA 40471 GPI G6 M9 ERADM2 sec Cue1p Ubc6p Ubc7p Doa10p complex
   KLMA_40471_GPI_G6_M9_misf_G4 → KLMA_40471_GPI_G6_M9_misf_G5  (endoplasmic reticulum)

5926. KLMA_40471_degradation_misfolding_c
   KLMA 40471 misfolding → KLMA 40471 subunit  (cytoplasm)

5927. r_KLMA_40471_subunit_degradation
   317 ATP + 317 H2O + KLMA 40471 subunit → 317 H+ + 317 ADP + 317 phosphate + 19 L-glycine + 15 L-serine + 12 L-glutamate + 11 L-glutamine + 14 L-aspartate + 14 L-alanine + 8 L-asparagine + 10 L-arginine + 9 L-threonine + L-cysteine + 2 L-tryptophan + 4 L-methionine + 34 L-leucine + 15 L-valine + 14 L-isoleucine + 19 L-lysine + 13 L-proline + 5 L-histidine + 15 L-phenylalanine + 11 L-tyrosine  (cytoplasm)

5928. KLMA 40471 GPI G6 M9 cycle accumulation
   KLMA_40471_GPI_G6_M9_misf → KLMA_40471_GPI_G6_M9_misf2  (endoplasmic reticulum)

5929. KLMA 40471 GPI G6 M8 GLNG Golgi N linked glycosylation I sec Och1p complex
   GDP-alpha-D-mannose[Golgi] + KLMA 40471 GPI G6 M8[Golgi] → GDP[Golgi] + KLMA 40471 GPI G6 M8 GNG G1[Golgi]  (Golgi)

5930. KLMA 40471 GPI G6 M8 GLNG Golgi N linked glycosylation II sec MPOLI complex
   GDP-alpha-D-mannose[Golgi] + KLMA 40471 GPI G6 M8 GNG G1[Golgi] → GDP[Golgi] + KLMA 40471 GPI G6 M8 GNG G2[Golgi]  (Golgi)

5931. KLMA 40471 GPI G6 M8 GLNG Golgi N linked glycosylation III sec MPoLII complex
   7.8 GDP-alpha-D-mannose[Golgi] + KLMA 40471 GPI G6 M8 GNG G2[Golgi] → 7.8 GDP[Golgi] + KLMA 40471 GPI G6 M8 GNG G3[Golgi]  (Golgi)

5932. KLMA 40471 GPI G6 M8 GLNG Golgi N linked glycosylation II sec Mnn1p Mnn2p Mnn5p complex
   GDP-alpha-D-mannose[Golgi] + KLMA 40471 GPI G6 M8 GNG G3[Golgi] → GDP[Golgi] + KLMA 40471 GPI G6 M8 GNG G4[Golgi]  (Golgi)

5933. KLMA_40471_GPI_G6_M8_GNG_G4 Mature
   KLMA 40471 GPI G6 M8 GNG G4[Golgi] → KLMA 40471 GPI G6 M8 GNG G4 mature[Golgi]  (Golgi)

5934. KLMA_40471_GPI_G6_M8_GNG_G4_mature_GLER3_final demand
   KLMA_40471_mature → KLMA_40471_folding  (endoplasmic reticulum)

5935. KLMA 40486 OG M1 M9 ERAD2B
   KLMA_40486_OG_M1_M9_misf → KLMA_40486_OG_M1_M9_misf_G1  (endoplasmic reticulum)

5936. KLMA 40486 OG M1 M9 GPImisfoldII
   KLMA_40486_OG_M1_M9_misf_G3 → KLMA_40486_OG_M1_M9_misf_G4  (endoplasmic reticulum)

5937. KLMA 40486 OG M1 M9 sec Cue1p Ubc6p Ubc7p Hrd1p Hrd3p Der1p complex
   KLMA_40486_OG_M1_M9_misf_G4 → KLMA_40486_OG_M1_M9_misf_G5  (endoplasmic reticulum)

5938. KLMA 40486 OG M1 M9 ERADM2 sec Cue1p Ubc6p Ubc7p Doa10p complex
   KLMA_40486_OG_M1_M9_misf_G4 → KLMA_40486_OG_M1_M9_misf_G5  (endoplasmic reticulum)

5939. KLMA_40486_degradation_misfolding_c
   KLMA 40486 misfolding → KLMA 40486 subunit  (cytoplasm)

5940. r_KLMA_40486_subunit_degradation
   971 ATP + 971 H2O + KLMA 40486 subunit → 971 H+ + 971 ADP + 971 phosphate + 33 L-glycine + 43 L-serine + 41 L-glutamate + 24 L-glutamine + 39 L-aspartate + 58 L-alanine + 29 L-asparagine + 33 L-arginine + 45 L-threonine + 4 L-cysteine + 19 L-tryptophan + 16 L-methionine + 73 L-leucine + 58 L-valine + 42 L-isoleucine + 37 L-lysine + 35 L-proline + 21 L-histidine + 53 L-phenylalanine + 45 L-tyrosine  (cytoplasm)

5941. KLMA 40486 OG M1 M9 cycle accumulation
   KLMA_40486_OG_M1_M9_misf → KLMA_40486_OG_M1_M9_misf2  (endoplasmic reticulum)

5942. KLMA 40486 OG M1 M8 GLNG Golgi N linked glycosylation I sec Och1p complex
   GDP-alpha-D-mannose[Golgi] + KLMA 40486 OG M1 M8[Golgi] → GDP[Golgi] + KLMA 40486 OG M1 M8 GNG G1[Golgi]  (Golgi)

5943. KLMA 40486 OG M1 M8 GLNG Golgi N linked glycosylation II sec MPOLI complex
   GDP-alpha-D-mannose[Golgi] + KLMA 40486 OG M1 M8 GNG G1[Golgi] → GDP[Golgi] + KLMA 40486 OG M1 M8 GNG G2[Golgi]  (Golgi)

5944. KLMA 40486 OG M1 M8 GLNG Golgi N linked glycosylation III sec MPoLII complex
   7.8 GDP-alpha-D-mannose[Golgi] + KLMA 40486 OG M1 M8 GNG G2[Golgi] → 7.8 GDP[Golgi] + KLMA 40486 OG M1 M8 GNG G3[Golgi]  (Golgi)

5945. KLMA 40486 OG M1 M8 GLNG Golgi N linked glycosylation II sec Mnn1p Mnn2p Mnn5p complex
   GDP-alpha-D-mannose[Golgi] + KLMA 40486 OG M1 M8 GNG G3[Golgi] → GDP[Golgi] + KLMA 40486 OG M1 M8 GNG G4[Golgi]  (Golgi)

5946. KLMA 40486 OG M1 M8 GNG G4 GLOG Golgi O linked manosylation I sec Kre2p ktr1p ktr3p complex
   3 GDP-alpha-D-mannose[Golgi] + KLMA 40486 OG M1 M8 GNG G4[Golgi] → 3 GDP[Golgi] + KLMA 40486 OG M1 M8 GNG G4 GOG G1[Golgi]  (Golgi)

5947. KLMA 40486 OG M1 M8 GNG G4 GLOG Golgi O linked manosylation II sec Mnn1p complex
   2 GDP-alpha-D-mannose[Golgi] + KLMA 40486 OG M1 M8 GNG G4 GOG G1[Golgi] → 2 GDP[Golgi] + KLMA 40486 OG M1 M8 GNG G4 GOG G2[Golgi]  (Golgi)

5948. KLMA_40486_OG_M1_M8_GNG_G4_GOG_G2 Mature
   KLMA 40486 OG M1 M8 GNG G4 GOG G2[Golgi] → KLMA 40486 OG M1 M8 GNG G4 GOG G2 mature[Golgi]  (Golgi)

5949. KLMA_40488 folding into m
   KLMA 40488 peptide → KLMA 40488 folding  (mitochondrion)

5950. KLMA_40488 Misfolding
   KLMA 40488 folding → KLMA 40488 misfolding  (mitochondrion)

5951. KLMA_40488 Misfolding
   KLMA 40488 misfolding → KLMA 40488 subunit  (mitochondrion)

5952. KLMA 40491 OG M1 M9 ERAD2B
   KLMA_40491_OG_M1_M9_misf → KLMA_40491_OG_M1_M9_misf_G1  (endoplasmic reticulum)

5953. KLMA 40491 OG M1 M9 GPImisfoldII
   KLMA_40491_OG_M1_M9_misf_G3 → KLMA_40491_OG_M1_M9_misf_G4  (endoplasmic reticulum)

5954. KLMA_40491_OG_M1_M9_Survaliancecplx formation of misfoled protein_Yos9p_Hrd3p_Hrd1p_Usa1p_Der1p
   KLMA_40491_OG_M1_M9_misf_G4 → KLMA_40491_OG_M1_M9_misf_G5  (endoplasmic reticulum)

5955. KLMA_40491_degradation_misfolding_c
   KLMA 40491 misfolding → KLMA 40491 subunit  (cytoplasm)

5956. r_KLMA_40491_subunit_degradation
   440 ATP + 440 H2O + KLMA 40491 subunit → 440 H+ + 440 ADP + 440 phosphate + 19 L-glycine + 40 L-serine + 20 L-glutamate + 11 L-glutamine + 18 L-aspartate + 29 L-alanine + 16 L-asparagine + 7 L-arginine + 17 L-threonine + 2 L-tryptophan + 3 L-methionine + 32 L-leucine + 28 L-valine + 25 L-isoleucine + 25 L-lysine + 18 L-proline + 3 L-histidine + 15 L-phenylalanine + 12 L-tyrosine  (cytoplasm)

5957. KLMA 40491 OG M1 M9 cycle accumulation
   KLMA_40491_OG_M1_M9_misf → KLMA_40491_OG_M1_M9_misf2  (endoplasmic reticulum)

5958. KLMA 40491 OG M1 M8 GLNG Golgi N linked glycosylation I sec Och1p complex
   2 GDP-alpha-D-mannose[Golgi] + KLMA 40491 OG M1 M8[Golgi] → 2 GDP[Golgi] + KLMA 40491 OG M1 M8 GNG G1[Golgi]  (Golgi)

5959. KLMA 40491 OG M1 M8 GLNG Golgi N linked glycosylation II sec MPOLI complex
   2 GDP-alpha-D-mannose[Golgi] + KLMA 40491 OG M1 M8 GNG G1[Golgi] → 2 GDP[Golgi] + KLMA 40491 OG M1 M8 GNG G2[Golgi]  (Golgi)

5960. KLMA 40491 OG M1 M8 GLNG Golgi N linked glycosylation III sec MPoLII complex
   15.6 GDP-alpha-D-mannose[Golgi] + KLMA 40491 OG M1 M8 GNG G2[Golgi] → 15.6 GDP[Golgi] + KLMA 40491 OG M1 M8 GNG G3[Golgi]  (Golgi)

5961. KLMA 40491 OG M1 M8 GLNG Golgi N linked glycosylation II sec Mnn1p Mnn2p Mnn5p complex
   2 GDP-alpha-D-mannose[Golgi] + KLMA 40491 OG M1 M8 GNG G3[Golgi] → 2 GDP[Golgi] + KLMA 40491 OG M1 M8 GNG G4[Golgi]  (Golgi)

5962. KLMA 40491 OG M1 M8 GNG G4 GLOG Golgi O linked manosylation I sec Kre2p ktr1p ktr3p complex
   3 GDP-alpha-D-mannose[Golgi] + KLMA 40491 OG M1 M8 GNG G4[Golgi] → 3 GDP[Golgi] + KLMA 40491 OG M1 M8 GNG G4 GOG G1[Golgi]  (Golgi)

5963. KLMA 40491 OG M1 M8 GNG G4 GLOG Golgi O linked manosylation II sec Mnn1p complex
   2 GDP-alpha-D-mannose[Golgi] + KLMA 40491 OG M1 M8 GNG G4 GOG G1[Golgi] → 2 GDP[Golgi] + KLMA 40491 OG M1 M8 GNG G4 GOG G2[Golgi]  (Golgi)

5964. KLMA_40491_OG_M1_M8_GNG_G4_GOG_G2 Mature
   KLMA 40491 OG M1 M8 GNG G4 GOG G2[Golgi] → KLMA 40491 OG M1 M8 GNG G4 GOG G2 mature[Golgi]  (Golgi)

5965. KLMA_40509_DSB_PDI_II_PDI1_ERV2_Ero1p_complex Formation of folding complex with Kar2ATP and disulfide bond formation
   PDI-ox + KLMA_40509_Kar2ATPcplx → PDI + KLMA_40509_DSB  (endoplasmic reticulum)

5966. KLMA 40509 DSB OG M1 M9 GPImisfoldII
   KLMA_40509_DSB_OG_M1_M9_misf_G3 → KLMA_40509_DSB_OG_M1_M9_misf_G4  (endoplasmic reticulum)

5967. KLMA_40509_DSB_OG_M1_M9_Survaliancecplx formation of misfoled protein_Yos9p_Hrd3p_Hrd1p_Usa1p_Der1p
   KLMA_40509_DSB_OG_M1_M9_misf_G4 → KLMA_40509_DSB_OG_M1_M9_misf_G5  (endoplasmic reticulum)

5968. KLMA_40509_degradation_misfolding_c
   KLMA 40509 misfolding → KLMA 40509 subunit  (cytoplasm)

5969. r_KLMA_40509_subunit_degradation
   685 ATP + 685 H2O + KLMA 40509 subunit → 685 H+ + 685 ADP + 685 phosphate + 36 L-glycine + 47 L-serine + 37 L-glutamate + 14 L-glutamine + 35 L-aspartate + 22 L-alanine + 27 L-asparagine + 17 L-arginine + 37 L-threonine + 3 L-cysteine + 12 L-tryptophan + 16 L-methionine + 47 L-leucine + 28 L-valine + 26 L-isoleucine + 35 L-lysine + 19 L-proline + 12 L-histidine + 23 L-phenylalanine + 35 L-tyrosine  (cytoplasm)

5970. KLMA 40509 DSB OG M1 M8 GLNG Golgi N linked glycosylation I sec Och1p complex
   4 GDP-alpha-D-mannose[Golgi] + KLMA 40509 DSB OG M1 M8[Golgi] → 4 GDP[Golgi] + KLMA 40509 DSB OG M1 M8 GNG G1[Golgi]  (Golgi)

5971. KLMA 40509 DSB OG M1 M8 GLNG Golgi N linked glycosylation II sec MPOLI complex
   4 GDP-alpha-D-mannose[Golgi] + KLMA 40509 DSB OG M1 M8 GNG G1[Golgi] → 4 GDP[Golgi] + KLMA 40509 DSB OG M1 M8 GNG G2[Golgi]  (Golgi)

5972. KLMA 40509 DSB OG M1 M8 GLNG Golgi N linked glycosylation III sec MPoLII complex
   31.2 GDP-alpha-D-mannose[Golgi] + KLMA 40509 DSB OG M1 M8 GNG G2[Golgi] → 31.2 GDP[Golgi] + KLMA 40509 DSB OG M1 M8 GNG G3[Golgi]  (Golgi)

5973. KLMA 40509 DSB OG M1 M8 GLNG Golgi N linked glycosylation II sec Mnn1p Mnn2p Mnn5p complex
   4 GDP-alpha-D-mannose[Golgi] + KLMA 40509 DSB OG M1 M8 GNG G3[Golgi] → 4 GDP[Golgi] + KLMA 40509 DSB OG M1 M8 GNG G4[Golgi]  (Golgi)

5974. KLMA 40509 DSB OG M1 M8 GNG G4 GLOG Golgi O linked manosylation I sec Kre2p ktr1p ktr3p complex
   3 GDP-alpha-D-mannose[Golgi] + KLMA 40509 DSB OG M1 M8 GNG G4[Golgi] → 3 GDP[Golgi] + KLMA 40509 DSB OG M1 M8 GNG G4 GOG G1[Golgi]  (Golgi)

5975. KLMA 40509 DSB OG M1 M8 GNG G4 GLOG Golgi O linked manosylation II sec Mnn1p complex
   2 GDP-alpha-D-mannose[Golgi] + KLMA 40509 DSB OG M1 M8 GNG G4 GOG G1[Golgi] → 2 GDP[Golgi] + KLMA 40509 DSB OG M1 M8 GNG G4 GOG G2[Golgi]  (Golgi)

5976. KLMA_40509_DSB_OG_M1_M8_GNG_G4_GOG_G2 Mature
   KLMA 40509 DSB OG M1 M8 GNG G4 GOG G2[Golgi] → KLMA 40509 DSB OG M1 M8 GNG G4 GOG G2 mature[Golgi]  (Golgi)

5977. KLMA_40509_DSB_OG_M1_M8_GNG_G4_GOG_G2_mature_GLER3_final demand
   KLMA_40509_mature → KLMA_40509_folding  (endoplasmic reticulum)

5978. KLMA 40511 OG M1 ERAD2B
   KLMA_40511_OG_M1_misf → KLMA_40511_OG_M1_misf_G1  (endoplasmic reticulum)

5979. KLMA_40511_OG_M1_ER no real function3
   KLMA_40511_OG_M1_misf_G1 → KLMA_40511_OG_M1_misf_G2  (endoplasmic reticulum)

5980. KLMA_40511_OG_M1_ER no real function4
   KLMA_40511_OG_M1_misf_G2 → KLMA_40511_OG_M1_misf_G3  (endoplasmic reticulum)

5981. KLMA 40511 OG M1 GPImisfoldII
   KLMA_40511_OG_M1_misf_G3 → KLMA_40511_OG_M1_misf_G4  (endoplasmic reticulum)

5982. KLMA_40511_OG_M1_Survaliancecplx formation of misfoled protein_Yos9p_Hrd3p_Hrd1p_Usa1p_Der1p
   KLMA_40511_OG_M1_misf_G4 → KLMA_40511_OG_M1_misf_G5  (endoplasmic reticulum)

5983. KLMA_40511_degradation_misfolding_c
   KLMA 40511 misfolding → KLMA 40511 subunit  (cytoplasm)

5984. r_KLMA_40511_subunit_degradation
   48 ATP + 48 H2O + KLMA 40511 subunit → 48 H+ + 48 ADP + 48 phosphate + L-glycine + 3 L-serine + 3 L-glutamate + 2 L-aspartate + 5 L-alanine + 3 L-asparagine + 3 L-arginine + 2 L-methionine + 3 L-leucine + L-valine + 3 L-isoleucine + 3 L-lysine + 3 L-proline + 2 L-phenylalanine + L-tyrosine  (cytoplasm)

5985. KLMA 40511 OG M1 cycle accumulation
   KLMA_40511_OG_M1_misf → KLMA_40511_OG_M1_misf2  (endoplasmic reticulum)

5986. KLMA 40511 OG M1 GLOG Golgi O linked manosylation I sec Kre2p ktr1p ktr3p complex
   3 GDP-alpha-D-mannose[Golgi] + KLMA 40511 OG M1[Golgi] → 3 GDP[Golgi] + KLMA 40511 OG M1 GOG G1[Golgi]  (Golgi)

5987. KLMA 40511 OG M1 GLOG Golgi O linked manosylation II sec Mnn1p complex
   2 GDP-alpha-D-mannose[Golgi] + KLMA 40511 OG M1 GOG G1[Golgi] → 2 GDP[Golgi] + KLMA 40511 OG M1 GOG G2[Golgi]  (Golgi)

5988. KLMA_40511_OG_M1_GOG_G2 Mature
   KLMA 40511 OG M1 GOG G2[Golgi] → KLMA 40511 OG M1 GOG G2 mature[Golgi]  (Golgi)

5989. KLMA 40528 OG M1 M9 ERAD2B
   KLMA_40528_OG_M1_M9_misf → KLMA_40528_OG_M1_M9_misf_G1  (endoplasmic reticulum)

5990. KLMA 40528 OG M1 M9 GPImisfoldII
   KLMA_40528_OG_M1_M9_misf_G3 → KLMA_40528_OG_M1_M9_misf_G4  (endoplasmic reticulum)

5991. KLMA_40528_OG_M1_M9_Survaliancecplx formation of misfoled protein_Yos9p_Hrd3p_Hrd1p_Usa1p_Der1p
   KLMA_40528_OG_M1_M9_misf_G4 → KLMA_40528_OG_M1_M9_misf_G5  (endoplasmic reticulum)

5992. KLMA_40528_degradation_misfolding_c
   KLMA 40528 misfolding → KLMA 40528 subunit  (cytoplasm)

5993. r_KLMA_40528_subunit_degradation
   635 ATP + 635 H2O + KLMA 40528 subunit → 635 H+ + 635 ADP + 635 phosphate + 27 L-glycine + 34 L-serine + 31 L-glutamate + 12 L-glutamine + 30 L-aspartate + 29 L-alanine + 22 L-asparagine + 18 L-arginine + 27 L-threonine + 16 L-cysteine + 3 L-tryptophan + 16 L-methionine + 42 L-leucine + 37 L-valine + 28 L-isoleucine + 30 L-lysine + 21 L-proline + 18 L-histidine + 29 L-phenylalanine + 20 L-tyrosine  (cytoplasm)

5994. KLMA 40528 OG M1 M9 cycle accumulation
   KLMA_40528_OG_M1_M9_misf → KLMA_40528_OG_M1_M9_misf2  (endoplasmic reticulum)

5995. KLMA 40528 OG M1 M8 GLNG Golgi N linked glycosylation I sec Och1p complex
   GDP-alpha-D-mannose[Golgi] + KLMA 40528 OG M1 M8[Golgi] → GDP[Golgi] + KLMA 40528 OG M1 M8 GNG G1[Golgi]  (Golgi)

5996. KLMA 40528 OG M1 M8 GLNG Golgi N linked glycosylation II sec MPOLI complex
   GDP-alpha-D-mannose[Golgi] + KLMA 40528 OG M1 M8 GNG G1[Golgi] → GDP[Golgi] + KLMA 40528 OG M1 M8 GNG G2[Golgi]  (Golgi)

5997. KLMA 40528 OG M1 M8 GLNG Golgi N linked glycosylation III sec MPoLII complex
   7.8 GDP-alpha-D-mannose[Golgi] + KLMA 40528 OG M1 M8 GNG G2[Golgi] → 7.8 GDP[Golgi] + KLMA 40528 OG M1 M8 GNG G3[Golgi]  (Golgi)

5998. KLMA 40528 OG M1 M8 GLNG Golgi N linked glycosylation II sec Mnn1p Mnn2p Mnn5p complex
   GDP-alpha-D-mannose[Golgi] + KLMA 40528 OG M1 M8 GNG G3[Golgi] → GDP[Golgi] + KLMA 40528 OG M1 M8 GNG G4[Golgi]  (Golgi)

5999. KLMA 40528 OG M1 M8 GNG G4 GLOG Golgi O linked manosylation I sec Kre2p ktr1p ktr3p complex
   3 GDP-alpha-D-mannose[Golgi] + KLMA 40528 OG M1 M8 GNG G4[Golgi] → 3 GDP[Golgi] + KLMA 40528 OG M1 M8 GNG G4 GOG G1[Golgi]  (Golgi)

6000. KLMA 40528 OG M1 M8 GNG G4 GLOG Golgi O linked manosylation II sec Mnn1p complex
   2 GDP-alpha-D-mannose[Golgi] + KLMA 40528 OG M1 M8 GNG G4 GOG G1[Golgi] → 2 GDP[Golgi] + KLMA 40528 OG M1 M8 GNG G4 GOG G2[Golgi]  (Golgi)

6001. KLMA_40528_OG_M1_M8_GNG_G4_GOG_G2 Mature
   KLMA 40528 OG M1 M8 GNG G4 GOG G2[Golgi] → KLMA 40528 OG M1 M8 GNG G4 GOG G2 mature[Golgi]  (Golgi)

6002. KLMA_40537_ERAD2B
   KLMA_40537_misf → KLMA_40537_misf_G1  (endoplasmic reticulum)

6003. KLMA_40537_ER no real function3
   KLMA_40537_misf_G1 → KLMA_40537_misf_G2  (endoplasmic reticulum)

6004. KLMA_40537_ER no real function4
   KLMA_40537_misf_G2 → KLMA_40537_misf_G3  (endoplasmic reticulum)

6005. KLMA 40537 GPImisfoldII
   KLMA_40537_misf_G3 → KLMA_40537_misf_G4  (endoplasmic reticulum)

6006. KLMA_40537_Survaliancecplx formation of misfoled protein_Yos9p_Hrd3p_Hrd1p_Usa1p_Der1p
   KLMA_40537_misf_G4 → KLMA_40537_misf_G5  (endoplasmic reticulum)

6007. KLMA 40537 ERAD sec Dsk2p Rad23p Uba1p complex
   KLMA 40537 misf G6 → KLMA 40537 misfolding  (cytoplasm)

6008. KLMA_40537_degradation_misfolding_c
   KLMA 40537 misfolding → KLMA 40537 subunit  (cytoplasm)

6009. r_KLMA_40537_subunit_degradation
   418 ATP + 418 H2O + KLMA 40537 subunit → 418 H+ + 418 ADP + 418 phosphate + 14 L-glycine + 21 L-serine + 17 L-glutamate + 8 L-glutamine + 21 L-aspartate + 12 L-alanine + 16 L-asparagine + 13 L-arginine + 14 L-threonine + 3 L-cysteine + 7 L-tryptophan + 10 L-methionine + 40 L-leucine + 26 L-valine + 27 L-isoleucine + 26 L-lysine + 13 L-proline + 6 L-histidine + 13 L-phenylalanine + 16 L-tyrosine  (cytoplasm)

6010. KLMA_40537_cycle_accumulation
   KLMA_40537_misf → KLMA_40537_misf2  (endoplasmic reticulum)

6011. KLMA_40537 Mature
   KLMA_40537[Golgi] → KLMA 40537 mature[Golgi]  (Golgi)

6012. KLMA_40537_mature_GLER3_final demand
   KLMA_40537_mature → KLMA_40537_folding  (endoplasmic reticulum)

6013. KLMA 40539 GPI G6 M9 ERAD2B
   KLMA_40539_GPI_G6_M9_misf → KLMA_40539_GPI_G6_M9_misf_G1  (endoplasmic reticulum)

6014. KLMA 40539 GPI G6 M9 sec Cue1p Ubc6p Ubc7p Hrd1p Hrd3p Der1p complex
   KLMA_40539_GPI_G6_M9_misf_G4 → KLMA_40539_GPI_G6_M9_misf_G5  (endoplasmic reticulum)

6015. KLMA 40539 GPI G6 M9 ERADM2 sec Cue1p Ubc6p Ubc7p Doa10p complex
   KLMA_40539_GPI_G6_M9_misf_G4 → KLMA_40539_GPI_G6_M9_misf_G5  (endoplasmic reticulum)

6016. KLMA_40539_degradation_misfolding_c
   KLMA 40539 misfolding → KLMA 40539 subunit  (cytoplasm)

6017. r_KLMA_40539_subunit_degradation
   661 ATP + 661 H2O + KLMA 40539 subunit → 661 H+ + 661 ADP + 661 phosphate + 24 L-glycine + 37 L-serine + 28 L-glutamate + 13 L-glutamine + 28 L-aspartate + 28 L-alanine + 22 L-asparagine + 18 L-arginine + 33 L-threonine + 10 L-cysteine + 5 L-tryptophan + 11 L-methionine + 53 L-leucine + 33 L-valine + 36 L-isoleucine + 37 L-lysine + 23 L-proline + 10 L-histidine + 34 L-phenylalanine + 27 L-tyrosine  (cytoplasm)

6018. KLMA 40539 GPI G6 M9 cycle accumulation
   KLMA_40539_GPI_G6_M9_misf → KLMA_40539_GPI_G6_M9_misf2  (endoplasmic reticulum)

6019. KLMA 40539 GPI G6 M8 GLNG Golgi N linked glycosylation I sec Och1p complex
   2 GDP-alpha-D-mannose[Golgi] + KLMA 40539 GPI G6 M8[Golgi] → 2 GDP[Golgi] + KLMA 40539 GPI G6 M8 GNG G1[Golgi]  (Golgi)

6020. KLMA 40539 GPI G6 M8 GLNG Golgi N linked glycosylation II sec MPOLI complex
   2 GDP-alpha-D-mannose[Golgi] + KLMA 40539 GPI G6 M8 GNG G1[Golgi] → 2 GDP[Golgi] + KLMA 40539 GPI G6 M8 GNG G2[Golgi]  (Golgi)

6021. KLMA 40539 GPI G6 M8 GLNG Golgi N linked glycosylation III sec MPoLII complex
   15.6 GDP-alpha-D-mannose[Golgi] + KLMA 40539 GPI G6 M8 GNG G2[Golgi] → 15.6 GDP[Golgi] + KLMA 40539 GPI G6 M8 GNG G3[Golgi]  (Golgi)

6022. KLMA 40539 GPI G6 M8 GLNG Golgi N linked glycosylation II sec Mnn1p Mnn2p Mnn5p complex
   2 GDP-alpha-D-mannose[Golgi] + KLMA 40539 GPI G6 M8 GNG G3[Golgi] → 2 GDP[Golgi] + KLMA 40539 GPI G6 M8 GNG G4[Golgi]  (Golgi)

6023. KLMA_40539_GPI_G6_M8_GNG_G4 Mature
   KLMA 40539 GPI G6 M8 GNG G4[Golgi] → KLMA 40539 GPI G6 M8 GNG G4 mature[Golgi]  (Golgi)

6024. KLMA 40569 M9 ERAD2B
   KLMA_40569_M9_misf → KLMA_40569_M9_misf_G1  (endoplasmic reticulum)

6025. KLMA 40569 M9 GPImisfoldII
   KLMA_40569_M9_misf_G3 → KLMA_40569_M9_misf_G4  (endoplasmic reticulum)

6026. KLMA_40569_M9_Survaliancecplx formation of misfoled protein_Yos9p_Hrd3p_Hrd1p_Usa1p_Der1p
   KLMA_40569_M9_misf_G4 → KLMA_40569_M9_misf_G5  (endoplasmic reticulum)

6027. KLMA_40569_degradation_misfolding_c
   KLMA 40569 misfolding → KLMA 40569 subunit  (cytoplasm)

6028. r_KLMA_40569_subunit_degradation
   764 ATP + 764 H2O + KLMA 40569 subunit → 764 H+ + 764 ADP + 764 phosphate + 23 L-glycine + 56 L-serine + 23 L-glutamate + 20 L-glutamine + 32 L-aspartate + 25 L-alanine + 27 L-asparagine + 18 L-arginine + 38 L-threonine + 10 L-cysteine + 6 L-tryptophan + 8 L-methionine + 75 L-leucine + 34 L-valine + 44 L-isoleucine + 41 L-lysine + 25 L-proline + 14 L-histidine + 37 L-phenylalanine + 33 L-tyrosine  (cytoplasm)

6029. KLMA 40569 M9 cycle accumulation
   KLMA_40569_M9_misf → KLMA_40569_M9_misf2  (endoplasmic reticulum)

6030. KLMA 40569 M8 GLNG Golgi N linked glycosylation I sec Och1p complex
   3 GDP-alpha-D-mannose[Golgi] + KLMA 40569 M8[Golgi] → 3 GDP[Golgi] + KLMA 40569 M8 GNG G1[Golgi]  (Golgi)

6031. KLMA 40569 M8 GLNG Golgi N linked glycosylation II sec MPOLI complex
   3 GDP-alpha-D-mannose[Golgi] + KLMA 40569 M8 GNG G1[Golgi] → 3 GDP[Golgi] + KLMA 40569 M8 GNG G2[Golgi]  (Golgi)

6032. KLMA 40569 M8 GLNG Golgi N linked glycosylation III sec MPoLII complex
   23.4 GDP-alpha-D-mannose[Golgi] + KLMA 40569 M8 GNG G2[Golgi] → 23.4 GDP[Golgi] + KLMA 40569 M8 GNG G3[Golgi]  (Golgi)

6033. KLMA 40569 M8 GLNG Golgi N linked glycosylation II sec Mnn1p Mnn2p Mnn5p complex
   3 GDP-alpha-D-mannose[Golgi] + KLMA 40569 M8 GNG G3[Golgi] → 3 GDP[Golgi] + KLMA 40569 M8 GNG G4[Golgi]  (Golgi)

6034. KLMA_40569_M8_GNG_G4 Mature
   KLMA 40569 M8 GNG G4[Golgi] → KLMA 40569 M8 GNG G4 mature[Golgi]  (Golgi)

6035. KLMA_40573_ERAD2B
   KLMA_40573_misf → KLMA_40573_misf_G1  (endoplasmic reticulum)

6036. KLMA_40573_ER no real function3
   KLMA_40573_misf_G1 → KLMA_40573_misf_G2  (endoplasmic reticulum)

6037. KLMA_40573_ER no real function4
   KLMA_40573_misf_G2 → KLMA_40573_misf_G3  (endoplasmic reticulum)

6038. KLMA 40573 GPImisfoldII
   KLMA_40573_misf_G3 → KLMA_40573_misf_G4  (endoplasmic reticulum)

6039. KLMA 40573 sec Cue1p Ubc6p Ubc7p Hrd1p Hrd3p Der1p complex
   KLMA_40573_misf_G4 → KLMA_40573_misf_G5  (endoplasmic reticulum)

6040. KLMA_40573_ERADM2_sec_Cue1p_Ubc6p_Ubc7p_Doa10p_complex
   KLMA_40573_misf_G4 → KLMA_40573_misf_G5  (endoplasmic reticulum)

6041. KLMA 40573 ERAD sec Dsk2p Rad23p Uba1p complex
   KLMA 40573 misf G6 → KLMA 40573 misfolding  (cytoplasm)

6042. KLMA_40573_degradation_misfolding_c
   KLMA 40573 misfolding → KLMA 40573 subunit  (cytoplasm)

6043. r_KLMA_40573_subunit_degradation
   1102 ATP + 1102 H2O + KLMA 40573 subunit → 1102 H+ + 1102 ADP + 1102 phosphate + 40 L-glycine + 71 L-serine + 59 L-glutamate + 47 L-glutamine + 39 L-aspartate + 44 L-alanine + 45 L-asparagine + 50 L-arginine + 55 L-threonine + 13 L-cysteine + 8 L-tryptophan + 21 L-methionine + 96 L-leucine + 50 L-valine + 51 L-isoleucine + 37 L-lysine + 39 L-proline + 22 L-histidine + 35 L-phenylalanine + 27 L-tyrosine  (cytoplasm)

6044. KLMA_40573_cycle_accumulation
   KLMA_40573_misf → KLMA_40573_misf2  (endoplasmic reticulum)

6045. KLMA_40573 Mature
   KLMA_40573[Golgi] → KLMA 40573 mature[Golgi]  (Golgi)

6046. KLMA_40573_mature_GLER3_final demand
   KLMA_40573_mature → KLMA_40573_folding  (endoplasmic reticulum)

6047. KLMA 40583 M9 ERAD2B
   KLMA_40583_M9_misf → KLMA_40583_M9_misf_G1  (endoplasmic reticulum)

6048. KLMA 40583 M9 GPImisfoldII
   KLMA_40583_M9_misf_G3 → KLMA_40583_M9_misf_G4  (endoplasmic reticulum)

6049. KLMA_40583_M9_Survaliancecplx formation of misfoled protein_Yos9p_Hrd3p_Hrd1p_Usa1p_Der1p
   KLMA_40583_M9_misf_G4 → KLMA_40583_M9_misf_G5  (endoplasmic reticulum)

6050. KLMA_40583_degradation_misfolding_c
   KLMA 40583 misfolding → KLMA 40583 subunit  (cytoplasm)

6051. r_KLMA_40583_subunit_degradation
   708 ATP + 708 H2O + KLMA 40583 subunit → 708 H+ + 708 ADP + 708 phosphate + 41 L-glycine + 41 L-serine + 30 L-glutamate + 16 L-glutamine + 31 L-aspartate + 28 L-alanine + 30 L-asparagine + 15 L-arginine + 36 L-threonine + 9 L-cysteine + 3 L-tryptophan + 13 L-methionine + 54 L-leucine + 45 L-valine + 30 L-isoleucine + 47 L-lysine + 25 L-proline + 13 L-histidine + 16 L-phenylalanine + 23 L-tyrosine  (cytoplasm)

6052. KLMA 40583 M9 cycle accumulation
   KLMA_40583_M9_misf → KLMA_40583_M9_misf2  (endoplasmic reticulum)

6053. KLMA 40583 M8 GLNG Golgi N linked glycosylation I sec Och1p complex
   6 GDP-alpha-D-mannose[Golgi] + KLMA 40583 M8[Golgi] → 6 GDP[Golgi] + KLMA 40583 M8 GNG G1[Golgi]  (Golgi)

6054. KLMA 40583 M8 GLNG Golgi N linked glycosylation II sec MPOLI complex
   6 GDP-alpha-D-mannose[Golgi] + KLMA 40583 M8 GNG G1[Golgi] → 6 GDP[Golgi] + KLMA 40583 M8 GNG G2[Golgi]  (Golgi)

6055. KLMA 40583 M8 GLNG Golgi N linked glycosylation III sec MPoLII complex
   46.8 GDP-alpha-D-mannose[Golgi] + KLMA 40583 M8 GNG G2[Golgi] → 46.8 GDP[Golgi] + KLMA 40583 M8 GNG G3[Golgi]  (Golgi)

6056. KLMA 40583 M8 GLNG Golgi N linked glycosylation II sec Mnn1p Mnn2p Mnn5p complex
   6 GDP-alpha-D-mannose[Golgi] + KLMA 40583 M8 GNG G3[Golgi] → 6 GDP[Golgi] + KLMA 40583 M8 GNG G4[Golgi]  (Golgi)

6057. KLMA_40583_M8_GNG_G4 Mature
   KLMA 40583 M8 GNG G4[Golgi] → KLMA 40583 M8 GNG G4 mature[Golgi]  (Golgi)

6058. KLMA_40588 folding into n
   KLMA 40588 peptide → KLMA 40588 folding  (nucleus)

6059. KLMA_40588 Misfolding
   KLMA 40588 folding → KLMA 40588 misfolding  (nucleus)

6060. KLMA_40588 Misfolding
   KLMA 40588 misfolding → KLMA 40588 subunit  (nucleus)

6061. KLMA 40592 M9 ERAD2B
   KLMA_40592_M9_misf → KLMA_40592_M9_misf_G1  (endoplasmic reticulum)

6062. KLMA 40592 M9 GPImisfoldII
   KLMA_40592_M9_misf_G3 → KLMA_40592_M9_misf_G4  (endoplasmic reticulum)

6063. KLMA 40592 M9 sec Cue1p Ubc6p Ubc7p Hrd1p Hrd3p Der1p complex
   KLMA_40592_M9_misf_G4 → KLMA_40592_M9_misf_G5  (endoplasmic reticulum)

6064. KLMA 40592 M9 ERADM2 sec Cue1p Ubc6p Ubc7p Doa10p complex
   KLMA_40592_M9_misf_G4 → KLMA_40592_M9_misf_G5  (endoplasmic reticulum)

6065. KLMA_40592_degradation_misfolding_c
   KLMA 40592 misfolding → KLMA 40592 subunit  (cytoplasm)

6066. r_KLMA_40592_subunit_degradation
   405 ATP + 405 H2O + KLMA 40592 subunit → 405 H+ + 405 ADP + 405 phosphate + 19 L-glycine + 23 L-serine + 17 L-glutamate + 13 L-glutamine + 14 L-aspartate + 13 L-alanine + 10 L-asparagine + 6 L-arginine + 11 L-threonine + 4 L-cysteine + 2 L-tryptophan + 9 L-methionine + 24 L-leucine + 29 L-valine + 26 L-isoleucine + 22 L-lysine + 14 L-proline + 7 L-histidine + 34 L-phenylalanine + 16 L-tyrosine  (cytoplasm)

6067. KLMA 40592 M9 cycle accumulation
   KLMA_40592_M9_misf → KLMA_40592_M9_misf2  (endoplasmic reticulum)

6068. KLMA 40592 M8 GLNG Golgi N linked glycosylation I sec Och1p complex
   2 GDP-alpha-D-mannose[Golgi] + KLMA 40592 M8[Golgi] → 2 GDP[Golgi] + KLMA 40592 M8 GNG G1[Golgi]  (Golgi)

6069. KLMA 40592 M8 GLNG Golgi N linked glycosylation II sec MPOLI complex
   2 GDP-alpha-D-mannose[Golgi] + KLMA 40592 M8 GNG G1[Golgi] → 2 GDP[Golgi] + KLMA 40592 M8 GNG G2[Golgi]  (Golgi)

6070. KLMA 40592 M8 GLNG Golgi N linked glycosylation III sec MPoLII complex
   15.6 GDP-alpha-D-mannose[Golgi] + KLMA 40592 M8 GNG G2[Golgi] → 15.6 GDP[Golgi] + KLMA 40592 M8 GNG G3[Golgi]  (Golgi)

6071. KLMA 40592 M8 GLNG Golgi N linked glycosylation II sec Mnn1p Mnn2p Mnn5p complex
   2 GDP-alpha-D-mannose[Golgi] + KLMA 40592 M8 GNG G3[Golgi] → 2 GDP[Golgi] + KLMA 40592 M8 GNG G4[Golgi]  (Golgi)

6072. KLMA_40592_M8_GNG_G4 Mature
   KLMA 40592 M8 GNG G4[Golgi] → KLMA 40592 M8 GNG G4 mature[Golgi]  (Golgi)

6073. KLMA_40624 folding into m
   KLMA 40624 peptide → KLMA 40624 folding  (mitochondrion)

6074. KLMA_40624 Misfolding
   KLMA 40624 folding → KLMA 40624 misfolding  (mitochondrion)

6075. KLMA_40624 Misfolding
   KLMA 40624 misfolding → KLMA 40624 subunit  (mitochondrion)

6076. KLMA 40627 M9 ERAD2B
   KLMA_40627_M9_misf → KLMA_40627_M9_misf_G1  (endoplasmic reticulum)

6077. KLMA 40627 M9 GPImisfoldII
   KLMA_40627_M9_misf_G3 → KLMA_40627_M9_misf_G4  (endoplasmic reticulum)

6078. KLMA_40627_M9_Survaliancecplx formation of misfoled protein_Yos9p_Hrd3p_Hrd1p_Usa1p_Der1p
   KLMA_40627_M9_misf_G4 → KLMA_40627_M9_misf_G5  (endoplasmic reticulum)

6079. KLMA_40627_degradation_misfolding_c
   KLMA 40627 misfolding → KLMA 40627 subunit  (cytoplasm)

6080. r_KLMA_40627_subunit_degradation
   781 ATP + 781 H2O + KLMA 40627 subunit → 781 H+ + 781 ADP + 781 phosphate + 33 L-glycine + 59 L-serine + 18 L-glutamate + 14 L-glutamine + 20 L-aspartate + 50 L-alanine + 19 L-asparagine + 22 L-arginine + 36 L-threonine + 11 L-cysteine + 14 L-tryptophan + 16 L-methionine + 66 L-leucine + 51 L-valine + 44 L-isoleucine + 26 L-lysine + 22 L-proline + 8 L-histidine + 44 L-phenylalanine + 29 L-tyrosine  (cytoplasm)

6081. KLMA 40627 M9 cycle accumulation
   KLMA_40627_M9_misf → KLMA_40627_M9_misf2  (endoplasmic reticulum)

6082. KLMA 40627 M8 GLNG Golgi N linked glycosylation I sec Och1p complex
   3 GDP-alpha-D-mannose[Golgi] + KLMA 40627 M8[Golgi] → 3 GDP[Golgi] + KLMA 40627 M8 GNG G1[Golgi]  (Golgi)

6083. KLMA 40627 M8 GLNG Golgi N linked glycosylation II sec MPOLI complex
   3 GDP-alpha-D-mannose[Golgi] + KLMA 40627 M8 GNG G1[Golgi] → 3 GDP[Golgi] + KLMA 40627 M8 GNG G2[Golgi]  (Golgi)

6084. KLMA 40627 M8 GLNG Golgi N linked glycosylation III sec MPoLII complex
   23.4 GDP-alpha-D-mannose[Golgi] + KLMA 40627 M8 GNG G2[Golgi] → 23.4 GDP[Golgi] + KLMA 40627 M8 GNG G3[Golgi]  (Golgi)

6085. KLMA 40627 M8 GLNG Golgi N linked glycosylation II sec Mnn1p Mnn2p Mnn5p complex
   3 GDP-alpha-D-mannose[Golgi] + KLMA 40627 M8 GNG G3[Golgi] → 3 GDP[Golgi] + KLMA 40627 M8 GNG G4[Golgi]  (Golgi)

6086. KLMA_40627_M8_GNG_G4 Mature
   KLMA 40627 M8 GNG G4[Golgi] → KLMA 40627 M8 GNG G4 mature[Golgi]  (Golgi)

6087. KLMA 50001 M9 ERAD2B
   KLMA_50001_M9_misf → KLMA_50001_M9_misf_G1  (endoplasmic reticulum)

6088. KLMA 50001 M9 GPImisfoldII
   KLMA_50001_M9_misf_G3 → KLMA_50001_M9_misf_G4  (endoplasmic reticulum)

6089. KLMA_50001_M9_Survaliancecplx formation of misfoled protein_Yos9p_Hrd3p_Hrd1p_Usa1p_Der1p
   KLMA_50001_M9_misf_G4 → KLMA_50001_M9_misf_G5  (endoplasmic reticulum)

6090. KLMA_50001_degradation_misfolding_c
   KLMA 50001 misfolding → KLMA 50001 subunit  (cytoplasm)

6091. r_KLMA_50001_subunit_degradation
   709 ATP + 709 H2O + KLMA 50001 subunit → 709 H+ + 709 ADP + 709 phosphate + 48 L-glycine + 44 L-serine + 20 L-glutamate + 16 L-glutamine + 13 L-aspartate + 54 L-alanine + 18 L-asparagine + 13 L-arginine + 25 L-threonine + 10 L-cysteine + 4 L-tryptophan + 21 L-methionine + 57 L-leucine + 55 L-valine + 41 L-isoleucine + 27 L-lysine + 15 L-proline + 7 L-histidine + 38 L-phenylalanine + 21 L-tyrosine  (cytoplasm)

6092. KLMA 50001 M9 cycle accumulation
   KLMA_50001_M9_misf → KLMA_50001_M9_misf2  (endoplasmic reticulum)

6093. KLMA 50001 M8 GLNG Golgi N linked glycosylation I sec Och1p complex
   3 GDP-alpha-D-mannose[Golgi] + KLMA 50001 M8[Golgi] → 3 GDP[Golgi] + KLMA 50001 M8 GNG G1[Golgi]  (Golgi)

6094. KLMA 50001 M8 GLNG Golgi N linked glycosylation II sec MPOLI complex
   3 GDP-alpha-D-mannose[Golgi] + KLMA 50001 M8 GNG G1[Golgi] → 3 GDP[Golgi] + KLMA 50001 M8 GNG G2[Golgi]  (Golgi)

6095. KLMA 50001 M8 GLNG Golgi N linked glycosylation III sec MPoLII complex
   23.4 GDP-alpha-D-mannose[Golgi] + KLMA 50001 M8 GNG G2[Golgi] → 23.4 GDP[Golgi] + KLMA 50001 M8 GNG G3[Golgi]  (Golgi)

6096. KLMA 50001 M8 GLNG Golgi N linked glycosylation II sec Mnn1p Mnn2p Mnn5p complex
   3 GDP-alpha-D-mannose[Golgi] + KLMA 50001 M8 GNG G3[Golgi] → 3 GDP[Golgi] + KLMA 50001 M8 GNG G4[Golgi]  (Golgi)

6097. KLMA_50001_M8_GNG_G4 Mature
   KLMA 50001 M8 GNG G4[Golgi] → KLMA 50001 M8 GNG G4 mature[Golgi]  (Golgi)

6098. KLMA_50012 folding into m
   KLMA 50012 peptide → KLMA 50012 folding  (mitochondrion)

6099. KLMA_50012 Misfolding
   KLMA 50012 folding → KLMA 50012 misfolding  (mitochondrion)

6100. KLMA_50012 Misfolding
   KLMA 50012 misfolding → KLMA 50012 subunit  (mitochondrion)

6101. KLMA 50020 M9 ERAD2B
   KLMA_50020_M9_misf → KLMA_50020_M9_misf_G1  (endoplasmic reticulum)

6102. KLMA 50020 M9 GPImisfoldII
   KLMA_50020_M9_misf_G3 → KLMA_50020_M9_misf_G4  (endoplasmic reticulum)

6103. KLMA_50020_M9_Survaliancecplx formation of misfoled protein_Yos9p_Hrd3p_Hrd1p_Usa1p_Der1p
   KLMA_50020_M9_misf_G4 → KLMA_50020_M9_misf_G5  (endoplasmic reticulum)

6104. KLMA_50020_degradation_misfolding_c
   KLMA 50020 misfolding → KLMA 50020 subunit  (cytoplasm)

6105. r_KLMA_50020_subunit_degradation
   802 ATP + 802 H2O + KLMA 50020 subunit → 802 H+ + 802 ADP + 802 phosphate + 41 L-glycine + 40 L-serine + 22 L-glutamate + 14 L-glutamine + 26 L-aspartate + 34 L-alanine + 33 L-asparagine + 21 L-arginine + 30 L-threonine + 19 L-cysteine + 18 L-tryptophan + 19 L-methionine + 75 L-leucine + 33 L-valine + 56 L-isoleucine + 29 L-lysine + 22 L-proline + 17 L-histidine + 33 L-phenylalanine + 36 L-tyrosine  (cytoplasm)

6106. KLMA 50020 M9 cycle accumulation
   KLMA_50020_M9_misf → KLMA_50020_M9_misf2  (endoplasmic reticulum)

6107. KLMA 50020 M8 GLNG Golgi N linked glycosylation I sec Och1p complex
   7 GDP-alpha-D-mannose[Golgi] + KLMA 50020 M8[Golgi] → 7 GDP[Golgi] + KLMA 50020 M8 GNG G1[Golgi]  (Golgi)

6108. KLMA 50020 M8 GLNG Golgi N linked glycosylation II sec MPOLI complex
   7 GDP-alpha-D-mannose[Golgi] + KLMA 50020 M8 GNG G1[Golgi] → 7 GDP[Golgi] + KLMA 50020 M8 GNG G2[Golgi]  (Golgi)

6109. KLMA 50020 M8 GLNG Golgi N linked glycosylation III sec MPoLII complex
   54.6 GDP-alpha-D-mannose[Golgi] + KLMA 50020 M8 GNG G2[Golgi] → 54.6 GDP[Golgi] + KLMA 50020 M8 GNG G3[Golgi]  (Golgi)

6110. KLMA 50020 M8 GLNG Golgi N linked glycosylation II sec Mnn1p Mnn2p Mnn5p complex
   7 GDP-alpha-D-mannose[Golgi] + KLMA 50020 M8 GNG G3[Golgi] → 7 GDP[Golgi] + KLMA 50020 M8 GNG G4[Golgi]  (Golgi)

6111. KLMA_50020_M8_GNG_G4 Mature
   KLMA 50020 M8 GNG G4[Golgi] → KLMA 50020 M8 GNG G4 mature[Golgi]  (Golgi)

6112. KLMA 50032 OG M1 M9 ERAD2B
   KLMA_50032_OG_M1_M9_misf → KLMA_50032_OG_M1_M9_misf_G1  (endoplasmic reticulum)

6113. KLMA 50032 OG M1 M9 GPImisfoldII
   KLMA_50032_OG_M1_M9_misf_G3 → KLMA_50032_OG_M1_M9_misf_G4  (endoplasmic reticulum)

6114. KLMA_50032_OG_M1_M9_Survaliancecplx formation of misfoled protein_Yos9p_Hrd3p_Hrd1p_Usa1p_Der1p
   KLMA_50032_OG_M1_M9_misf_G4 → KLMA_50032_OG_M1_M9_misf_G5  (endoplasmic reticulum)

6115. KLMA_50032_degradation_misfolding_c
   KLMA 50032 misfolding → KLMA 50032 subunit  (cytoplasm)

6116. r_KLMA_50032_subunit_degradation
   692 ATP + 692 H2O + KLMA 50032 subunit → 692 H+ + 692 ADP + 692 phosphate + 47 L-glycine + 42 L-serine + 25 L-glutamate + 21 L-glutamine + 15 L-aspartate + 40 L-alanine + 22 L-asparagine + 15 L-arginine + 28 L-threonine + 10 L-cysteine + 13 L-tryptophan + 19 L-methionine + 41 L-leucine + 40 L-valine + 52 L-isoleucine + 24 L-lysine + 21 L-proline + 5 L-histidine + 37 L-phenylalanine + 17 L-tyrosine  (cytoplasm)

6117. KLMA 50032 OG M1 M9 cycle accumulation
   KLMA_50032_OG_M1_M9_misf → KLMA_50032_OG_M1_M9_misf2  (endoplasmic reticulum)

6118. KLMA 50032 OG M1 M8 GLNG Golgi N linked glycosylation I sec Och1p complex
   2 GDP-alpha-D-mannose[Golgi] + KLMA 50032 OG M1 M8[Golgi] → 2 GDP[Golgi] + KLMA 50032 OG M1 M8 GNG G1[Golgi]  (Golgi)

6119. KLMA 50032 OG M1 M8 GLNG Golgi N linked glycosylation II sec MPOLI complex
   2 GDP-alpha-D-mannose[Golgi] + KLMA 50032 OG M1 M8 GNG G1[Golgi] → 2 GDP[Golgi] + KLMA 50032 OG M1 M8 GNG G2[Golgi]  (Golgi)

6120. KLMA 50032 OG M1 M8 GLNG Golgi N linked glycosylation III sec MPoLII complex
   15.6 GDP-alpha-D-mannose[Golgi] + KLMA 50032 OG M1 M8 GNG G2[Golgi] → 15.6 GDP[Golgi] + KLMA 50032 OG M1 M8 GNG G3[Golgi]  (Golgi)

6121. KLMA 50032 OG M1 M8 GLNG Golgi N linked glycosylation II sec Mnn1p Mnn2p Mnn5p complex
   2 GDP-alpha-D-mannose[Golgi] + KLMA 50032 OG M1 M8 GNG G3[Golgi] → 2 GDP[Golgi] + KLMA 50032 OG M1 M8 GNG G4[Golgi]  (Golgi)

6122. KLMA 50032 OG M1 M8 GNG G4 GLOG Golgi O linked manosylation I sec Kre2p ktr1p ktr3p complex
   3 GDP-alpha-D-mannose[Golgi] + KLMA 50032 OG M1 M8 GNG G4[Golgi] → 3 GDP[Golgi] + KLMA 50032 OG M1 M8 GNG G4 GOG G1[Golgi]  (Golgi)

6123. KLMA 50032 OG M1 M8 GNG G4 GLOG Golgi O linked manosylation II sec Mnn1p complex
   2 GDP-alpha-D-mannose[Golgi] + KLMA 50032 OG M1 M8 GNG G4 GOG G1[Golgi] → 2 GDP[Golgi] + KLMA 50032 OG M1 M8 GNG G4 GOG G2[Golgi]  (Golgi)

6124. KLMA_50032_OG_M1_M8_GNG_G4_GOG_G2 Mature
   KLMA 50032 OG M1 M8 GNG G4 GOG G2[Golgi] → KLMA 50032 OG M1 M8 GNG G4 GOG G2 mature[Golgi]  (Golgi)

6125. KLMA_50040_ERAD2B
   KLMA_50040_misf → KLMA_50040_misf_G1  (endoplasmic reticulum)

6126. KLMA_50040_ER no real function3
   KLMA_50040_misf_G1 → KLMA_50040_misf_G2  (endoplasmic reticulum)

6127. KLMA_50040_ER no real function4
   KLMA_50040_misf_G2 → KLMA_50040_misf_G3  (endoplasmic reticulum)

6128. KLMA 50040 GPImisfoldII
   KLMA_50040_misf_G3 → KLMA_50040_misf_G4  (endoplasmic reticulum)

6129. KLMA_50040_Survaliancecplx formation of misfoled protein_Yos9p_Hrd3p_Hrd1p_Usa1p_Der1p
   KLMA_50040_misf_G4 → KLMA_50040_misf_G5  (endoplasmic reticulum)